Cecum.out.p_ctg.gfa.seq.fa.len.circular.fa.120 (ParkinsonLab/ChickenGIT_modeling): Entner-Doudoroff pathway III (semi-phosphorylative)
Organism: an organism or community that the file does not name
11 reactions and 3 genes.

1. 2-phospho-D-glycerate hydro-lyase (phosphoenolpyruvate-forming) (rxn00459_c0), EC 4.2.1.11
   2-Phospho-D-glycerate <=> H2O + Phosphoenolpyruvate  (cytosol)
   Genes: Cecum_out_p_ctg_gfa_seq_fa_len_circular__1481779_1483014

2. ATP:pyruvate 2-O-phosphotransferase (rxn00148_c0), EC 2.7.1.40
   H+ + ADP + Phosphoenolpyruvate => ATP + Pyruvate  (cytosol)
   Genes: Cecum_out_p_ctg_gfa_seq_fa_len_circular__1702535_1701171

3. GTP:pyruvate 2-O-phosphotransferase (rxn00304_c0), EC 2.7.1.40
   H+ + Phosphoenolpyruvate + GDP => Pyruvate + GTP  (cytosol)
   Genes: Cecum_out_p_ctg_gfa_seq_fa_len_circular__1702535_1701171

4. CTP:pyruvate 2-O-phosphotransferase (rxn00411_c0), EC 2.7.1.40
   H+ + Phosphoenolpyruvate + CDP => Pyruvate + CTP  (cytosol)
   Genes: Cecum_out_p_ctg_gfa_seq_fa_len_circular__1702535_1701171

5. UTP:pyruvate 2-O-phosphotransferase (rxn00460_c0), EC 2.7.1.40
   H+ + UDP + Phosphoenolpyruvate => Pyruvate + UTP  (cytosol)
   Genes: Cecum_out_p_ctg_gfa_seq_fa_len_circular__1702535_1701171

6. ITP:pyruvate 2-O-phosphotransferase (rxn00517_c0), EC 2.7.1.40
   H+ + Phosphoenolpyruvate + IDP => Pyruvate + ITP  (cytosol)
   Genes: Cecum_out_p_ctg_gfa_seq_fa_len_circular__1702535_1701171

7. dATP:pyruvate 2-O-phosphotransferase (rxn00840_c0), EC 2.7.1.40
   H+ + Phosphoenolpyruvate + dADP => Pyruvate + dATP  (cytosol)
   Genes: Cecum_out_p_ctg_gfa_seq_fa_len_circular__1702535_1701171

8. dGTP:pyruvate 2-O-phosphotransferase (rxn01354_c0), EC 2.7.1.40
   H+ + Phosphoenolpyruvate + dGDP => Pyruvate + dGTP  (cytosol)
   Genes: Cecum_out_p_ctg_gfa_seq_fa_len_circular__1702535_1701171

9. NTP:pyruvate O2-phosphotransferase (rxn01667_c0), EC 2.7.1.40
   H+ + Phosphoenolpyruvate + NDP => Pyruvate + NTP  (cytosol)
   Genes: Cecum_out_p_ctg_gfa_seq_fa_len_circular__1702535_1701171

10. 2-Phospho-D-glycerate 2,3-phosphomutase (rxn01106_c0), EC 5.4.2.12
   2-Phospho-D-glycerate <=> 3-Phosphoglycerate  (cytosol)
   Genes: Cecum_out_p_ctg_gfa_seq_fa_len_circular__1784693_1783200

11. 3-Phospho-D-erythronate hydro-lyase (rxn02936_c0), EC 4.2.1.11
   3-Phospho-D-erythronate <=> H2O + Phosphoenol-4-deoxy-3-tetrulosonate  (cytosol)
   Genes: Cecum_out_p_ctg_gfa_seq_fa_len_circular__1481779_1483014

Genes: Cecum_out_p_ctg_gfa_seq_fa_len_circular__1702535_1701171, Cecum_out_p_ctg_gfa_seq_fa_len_circular__1481779_1483014, Cecum_out_p_ctg_gfa_seq_fa_len_circular__1784693_1783200